One subsystem of Carnobacterium_maltaromaticum_S39_bc39__testmultiplegenomes.RAST.fbamodel (TheMEMOLab/SalmonMicrobialGenomeAtlas_SMGA), a genome-scale metabolic model of Carnobacterium maltaromaticum: 7 reactions and 15 genes.
The model file names no subsystems; reactions are grouped by the subsystem or pathway that their identifiers have in BiGG, VMH, KEGG or MetaCyc, so a group may be only a fragment of its pathway.

reaction | equation | compartment | EC | gene rule | PMID
ATP:D-glucose 6-phosphotransferase | ATP + D-Glucose <-> ADP + H+ + D-glucose-6-phosphate | cytosol_0 | 2.7.1.1, 2.7.1.2 | Carnobacterium_maltaromaticum_S39_bc39__testmultiplegenomes.RAST.CDS.2875 | -
dTTP:alpha-D-glucose-1-phosphate thymidylyltransferase | Glucose-1-phosphate + TTP -> PPi + dTDPglucose | cytosol_0 | 2.7.7.24 | Carnobacterium_maltaromaticum_S39_bc39__testmultiplegenomes.RAST.CDS.3775 or Carnobacterium_maltaromaticum_S39_bc39__testmultiplegenomes.RAST.CDS.3776 | -
dTDPglucose 4,6-hydro-lyase | dTDPglucose -> H2O + dTDP-4-oxo-6-deoxy-D-glucose | cytosol_0 | 4.2.1.46 | Carnobacterium_maltaromaticum_S39_bc39__testmultiplegenomes.RAST.CDS.3772 | -
dTDP-4-dehydro-6-deoxy-D-glucose 3,5-epimerase | dTDP-4-oxo-6-deoxy-D-glucose <-> dTDP-4-oxo-L-rhamnose | cytosol_0 | 5.1.3.13 | Carnobacterium_maltaromaticum_S39_bc39__testmultiplegenomes.RAST.CDS.3774 or Carnobacterium_maltaromaticum_S39_bc39__testmultiplegenomes.RAST.CDS.3773 | -
dTDP-6-deoxy-L-mannose:NADP+ 4-oxidoreductase | NADP + dTDP-rhamnose <-> NADPH + H+ + dTDP-4-oxo-L-rhamnose | cytosol_0 | 1.1.1.133 | Carnobacterium_maltaromaticum_S39_bc39__testmultiplegenomes.RAST.CDS.3771 or Carnobacterium_maltaromaticum_S39_bc39__testmultiplegenomes.RAST.CDS.3770 | -
1D myo Inositol 3 phosphate phosphohydrolase | H2O + Inositol 3-phosphate -> Phosphate + L-Inositol | cytosol_0 | 3.1.3.25 | Carnobacterium_maltaromaticum_S39_bc39__testmultiplegenomes.RAST.CDS.2015 or Carnobacterium_maltaromaticum_S39_bc39__testmultiplegenomes.RAST.CDS.2016 | -
myo-Inositol:NAD+ 2-oxidoreductase | NAD + L-Inositol <-> NADH + H+ + 2-Inosose | cytosol_0 | 1.1.1.18 | (Carnobacterium_maltaromaticum_S39_bc39__testmultiplegenomes.RAST.CDS.3178 or Carnobacterium_maltaromaticum_S39_bc39__testmultiplegenomes.RAST.CDS.1114) or (Carnobacterium_maltaromaticum_S39_bc39__testmultiplegenomes.RAST.CDS.1109 or Carnobacterium_maltaromaticum_S39_bc39__testmultiplegenomes.RAST.CDS.3175 or Carnobacterium_maltaromaticum_S39_bc39__testmultiplegenomes.RAST.CDS.3176) or (Carnobacterium_maltaromaticum_S39_bc39__testmultiplegenomes.RAST.CDS.1114 or Carnobacterium_maltaromaticum_S39_bc39__testmultiplegenomes.RAST.CDS.3178) | -

Genes: Carnobacterium_maltaromaticum_S39_bc39__testmultiplegenomes.RAST.CDS.2875, Carnobacterium_maltaromaticum_S39_bc39__testmultiplegenomes.RAST.CDS.3774, Carnobacterium_maltaromaticum_S39_bc39__testmultiplegenomes.RAST.CDS.3773, Carnobacterium_maltaromaticum_S39_bc39__testmultiplegenomes.RAST.CDS.3772, Carnobacterium_maltaromaticum_S39_bc39__testmultiplegenomes.RAST.CDS.3178, Carnobacterium_maltaromaticum_S39_bc39__testmultiplegenomes.RAST.CDS.1114, Carnobacterium_maltaromaticum_S39_bc39__testmultiplegenomes.RAST.CDS.1109, Carnobacterium_maltaromaticum_S39_bc39__testmultiplegenomes.RAST.CDS.3175, Carnobacterium_maltaromaticum_S39_bc39__testmultiplegenomes.RAST.CDS.3176, Carnobacterium_maltaromaticum_S39_bc39__testmultiplegenomes.RAST.CDS.3775, Carnobacterium_maltaromaticum_S39_bc39__testmultiplegenomes.RAST.CDS.3776, Carnobacterium_maltaromaticum_S39_bc39__testmultiplegenomes.RAST.CDS.2015, Carnobacterium_maltaromaticum_S39_bc39__testmultiplegenomes.RAST.CDS.2016, Carnobacterium_maltaromaticum_S39_bc39__testmultiplegenomes.RAST.CDS.3771, Carnobacterium_maltaromaticum_S39_bc39__testmultiplegenomes.RAST.CDS.3770

Subsystem: Streptomycin biosynthesis